A KEGG organism pathway
Organism: Rhodococcus sp. SGAir0479 (Prokaryotes > Bacteria > Actinomycetota > Rhodococcus)
The steps and any description are KEGG's general ones. This genome's genes are matched to them by orthology.
Only part of this genome's gene assignments is listed here.

Reaction sequence 1 (genes listed for only part of it)
1. Uroporphyrinogen III => Precorrin 2. 2 S-Adenosyl-L-methionine + Uroporphyrinogen III <=> 2 S-Adenosyl-L-homocysteine + Precorrin 2 (R03194, EC 2.1.1.107). Catalysed by uroporphyrin-III C-methyltransferase / precorrin-2 dehydrogenase / sirohydrochlorin ferrochelatase: cobA (E7742_05220).
2. Precorrin 2 => Precorrin 3A. S-Adenosyl-L-methionine + Precorrin 2 <=> S-Adenosyl-L-homocysteine + Precorrin 3A + H+ (R03948, EC 2.1.1.130). Catalysed by precorrin-2 C20-methyltransferase / precorrin-3B C17-methyltransferase: cobJ (E7742_07500).
3. Precorrin 3A => Precorrin 3B. Precorrin 3A + Oxygen + NADH + H+ <=> Precorrin 3B + NAD+ + H2O (R05217, EC 1.14.13.83). Catalysed by precorrin-3B synthase: cobG (E7742_07510).
4. Precorrin 3B => Precorrin 4. S-Adenosyl-L-methionine + Precorrin 3B <=> S-Adenosyl-L-homocysteine + Precorrin 4 (R05180, EC 2.1.1.131). Catalysed by precorrin-2 C20-methyltransferase / precorrin-3B C17-methyltransferase: cobJ.
5. Precorrin 4 => Precorrin 5. S-Adenosyl-L-methionine + Precorrin 4 <=> S-Adenosyl-L-homocysteine + Precorrin 5 (R05181, EC 2.1.1.133). Catalysed by precorrin-4/cobalt-precorrin-4 C11-methyltransferase: cobM (E7742_07460).
6. Precorrin 5 => Precorrin 6X. Precorrin 6X + Acetate + S-Adenosyl-L-homocysteine <=> Precorrin 5 + S-Adenosyl-L-methionine + H2O (R05219, EC 2.1.1.152). Catalysed by precorrin-6A synthase: E7742_01590.
7. Precorrin 6X => Precorrin 6Y. Reaction R05150.
8. Precorrin 6Y => Precorrin 8X. 2 S-Adenosyl-L-methionine + Precorrin 6Y <=> 2 S-Adenosyl-L-homocysteine + Precorrin 8X + CO2 (R05149, EC 2.1.1.132). Catalysed by precorrin-6B C5,15-methyltransferase / cobalt-precorrin-6B C5,C15-methyltransferase: cbiE (E7742_07455).
9. Precorrin 8X => Hydrogenobyrinate. Reaction R05177.
10. Hydrogenobyrinate => Hydrogenobyrinate a,c diamide. Reaction R05224.
11. Hydrogenobyrinate a,c diamide => Cob(II)yrinate a,c diamide. Reaction R05227.

Reaction sequence 2 (genes listed for only part of it)
1. L-Glutamyl-tRNA(Glu) => (S)-4-Amino-5-oxopentanoate. Reaction R04109.
2. (S)-4-Amino-5-oxopentanoate => 5-Aminolevulinate. Reaction R02272.
3. 5-Aminolevulinate => Porphobilinogen. 2 5-Aminolevulinate <=> Porphobilinogen + 2 H2O (R00036, EC 4.2.1.24). Catalysed by porphobilinogen synthase: hemB (E7742_14620).
4. Porphobilinogen => Hydroxymethylbilane. 4 Porphobilinogen + H2O <=> Hydroxymethylbilane + 4 Ammonia (R00084, EC 2.5.1.61). Catalysed by hydroxymethylbilane synthase: hemC (E7742_14630).
5. Hydroxymethylbilane => Uroporphyrinogen III. Reaction R03165.
6. Uroporphyrinogen III => Precorrin 2. Reaction R03194 (cobA), as in step 1 of reaction sequence 1.
7. Precorrin 2 => Sirohydrochlorin. Precorrin 2 + NAD+ <=> Sirohydrochlorin + NADH + H+ (R03947, EC 1.3.1.76). Catalysed by uroporphyrin-III C-methyltransferase / precorrin-2 dehydrogenase / sirohydrochlorin ferrochelatase: cobA.
8. Sirohydrochlorin => Siroheme. Siroheme + 2 H+ <=> Fe2+ + Sirohydrochlorin (R02864, EC 4.99.1.4). Catalysed by uroporphyrin-III C-methyltransferase / precorrin-2 dehydrogenase / sirohydrochlorin ferrochelatase: cobA.

Further reactions
- Cobalt-sirohydrochlorin => Cobalt-factor III. Cobalt-sirohydrochlorin + S-Adenosyl-L-methionine <=> Cobalt-factor III + S-Adenosyl-L-homocysteine (R05808, EC 2.1.1.151). Catalysed by precorrin-2 C20-methyltransferase / precorrin-3B C17-methyltransferase: cobJ.
- Cobalt-precorrin 4 => Cobalt-precorrin 5A. Cobalt-precorrin 4 + S-Adenosyl-L-methionine <=> Cobalt-precorrin 5A + S-Adenosyl-L-homocysteine (R05810, EC 2.1.1.271). Catalysed by precorrin-4/cobalt-precorrin-4 C11-methyltransferase: cobM.
- Cobalt-dihydro-precorrin 6 => Cobalt-precorrin 7. Cobalt-dihydro-precorrin 6 + S-Adenosyl-L-methionine <=> Cobalt-precorrin 7 + S-Adenosyl-L-homocysteine + CO2 (R07774, EC 2.1.1.196). Catalysed by precorrin-6B C5,15-methyltransferase / cobalt-precorrin-6B C5,C15-methyltransferase: cbiE.
- Cobalt-precorrin 7 => Cobalt-precorrin 8. Cobalt-precorrin 7 + S-Adenosyl-L-methionine <=> Cobalt-precorrin 8 + S-Adenosyl-L-homocysteine (R07775, EC 2.1.1.289). Catalysed by precorrin-6B C5,15-methyltransferase / cobalt-precorrin-6B C5,C15-methyltransferase: cbiE.
- Uroporphyrinogen III => Coproporphyrinogen III. Uroporphyrinogen III <=> Coproporphyrinogen III + 4 CO2 (R03197, EC 4.1.1.37). Catalysed by uroporphyrinogen decarboxylase: hemE (E7742_06090).
- Cob(II)yrinate a,c diamide => Adenosyl cobyrinate a,c diamide. 2 ATP + 2 Cob(II)yrinate a,c diamide + [Reduced NADPH---hemoprotein reductase] <=> 2 Triphosphate + 2 Adenosyl cobyrinate a,c diamide + [Oxidized NADPH---hemoprotein reductase] (R12184, EC 2.5.1.17). Catalysed by cob(I)alamin adenosyltransferase: cobO (E7742_05210).
- Dimethylbenzimidazole => N1-(5-Phospho-alpha-D-ribosyl)-5,6-dimethylbenzimidazole. Nicotinate D-ribonucleotide + Dimethylbenzimidazole <=> Nicotinate + N1-(5-Phospho-alpha-D-ribosyl)-5,6-dimethylbenzimidazole + H+ (R04148, EC 2.4.2.21). Catalysed by nicotinate-nucleotide--dimethylbenzimidazole phosphoribosyltransferase: cobT (E7742_10070).
- Cob(I)yrinate a,c diamide => Adenosyl cobyrinate a,c diamide. Cob(I)yrinate a,c diamide + ATP <=> Adenosyl cobyrinate a,c diamide + Triphosphate (R05220, EC 2.5.1.17). Catalysed by cob(I)alamin adenosyltransferase: cobO.
- Uroporphyrinogen I => Coproporphyrinogen I. Uroporphyrinogen I <=> Coproporphyrinogen I + 4 CO2 (R04972, EC 4.1.1.37). Catalysed by uroporphyrinogen decarboxylase: hemE.
- Cob(I)alamin => Cobamide coenzyme. ATP + Cob(I)alamin <=> Triphosphate + Cobamide coenzyme (R01492, EC 2.5.1.17). Catalysed by cob(I)alamin adenosyltransferase: cobO.
- Cobinamide => Adenosyl cobinamide. ATP + Cobinamide <=> Triphosphate + Adenosyl cobinamide (R07268, EC 2.5.1.17). Catalysed by cob(I)alamin adenosyltransferase: cobO.

The pathway described above: Porphyrin metabolism - Rhodococcus sp. SGAir0479
KEGG pathway rhsq00860
Class: Metabolism > Metabolism of cofactors and vitamins

Porphyrins are a group of chemical compounds with the backbone ring structure consisting of four linked pyrrole units. Metal complexes of porphyrins, as well as those of corrinoids with the one-carbon shorter ring structure, play important biological roles. They include iron-containing heme, magnesium-containing chlorophyll, nickel-containing coenzyme F430 and cobalt-containing cobamide (such as vitamin B12 coenzyme) as shown in this map.

Modules complete in this genome
- Cobalamin biosynthesis, cobyrinate a,c-diamide => cobalamin (M00122)
